KBase model GCF_000011345.1: Biotin metabolism
Organism: Thermosynechococcus vestitus BP-1
3 reactions and 3 genes.
The model file names no subsystems; reactions are grouped by the subsystem or pathway that their identifiers have in BiGG, VMH, KEGG or MetaCyc, so a group may be only a fragment of its pathway.

1. 6-Carboxyhexanoyl-CoA:L-alanine C-carboxyhexanoyltransferase (decarboxylating) (rxn02297_c0), EC 2.3.1.47
   L-Alanine + H+ + Pimeloyl-CoA => CoA + CO2 + 8-Amino-7-oxononanoate  (cytosol)
   Genes: tlr1331
   KEGG R03210

2. S-Adenosyl-L-methionine:8-amino-7-oxononanoate aminotransferase (rxn02312_c0), EC 2.6.1.62
   S-Adenosyl-L-methionine + 8-Amino-7-oxononanoate <=> 7-8-Diaminononanoate + S-Adenosyl-4-methylthio-2-oxobutanoate  (cytosol)
   Genes: tll1935
   KEGG R03231

3. 7,8-Diaminononanoate:carbon-dioxide cyclo-ligase (rxn02277_c0), EC 6.3.3.3
   ATP + CO2 + 7-8-Diaminononanoate => ADP + Phosphate + 3 H+ + Dethiobiotin  (cytosol)
   Genes: tlr0206
   KEGG R03182